1122984.13 (emmamglass/PATHGENN): Histidine metabolism
Organism: Prevotella intermedia ATCC 25611 = DSM 20706
4 reactions and 4 genes.
The model file names no subsystems; reactions are grouped by the subsystem or pathway that their identifiers have in BiGG, VMH, KEGG or MetaCyc, so a group may be only a fragment of its pathway.
Gene identifiers with a prefix, such as pit:PIN17_A1824, appear to be sequence matches in KEGG and can belong to other species.

1. L-Histidine Ammonia-Lyase (Urocanate-Forming), EC 4.3.1.3
   L-Histidine -> Urocanate + NH3  (cytosol)
   Genes: pit:PIN17_A1824

2. 4,5-Dihydro-4-oxo-5-imidazolepropanoate hydro-lyase, EC 4.2.1.49
   4-Imidazolone-5-propanoate <-> H2O + Urocanate  (cytosol)
   Genes: pit:PIN17_A1823

3. 5-Formiminotetrahydrofolate:L-glutamate N-formiminotransferase, EC 2.1.2.5
   5-Formiminotetrahydrofolate + L-Glutamate <-> N-Formimino-L-glutamate + Tetrahydrofolate  (cytosol)
   Genes: pit:PIN17_A1822

4. 4-imidazolone-5-propanoate amidohydrolase, EC 3.5.2.7
   H2O + 4-Imidazolone-5-propanoate -> N-Formimino-L-glutamate  (cytosol)
   Genes: pit:PIN17_A1825

Genes: pit:PIN17_A1824, pit:PIN17_A1823, pit:PIN17_A1822, pit:PIN17_A1825